1114_or_mb1_mdr_rdr_dp_mb2_lib_bz_fix (JorgeAEP/JorgeEspejel_MasterThesis): Phosphate and sulfur
Organism: an organism or community that the file does not name
7 reactions and 1 gene.
The model file names no subsystems; reactions are grouped by the subsystem or pathway that their identifiers have in BiGG, VMH, KEGG or MetaCyc, so a group may be only a fragment of its pathway.

- O2 + Ethanesulfonate + Flavin mononucleotide reduced => Acetaldehyde + FMN + H+ + H2O + Sulfite in the cytosol. FMN dependent monooxygenase  ethanesulfonate, encoded by OCMEHE_00384. MetaNetX MNXR99486.
- O2 + Butanesulfonate + Flavin mononucleotide reduced => Butanal + FMN + H+ + H2O + Sulfite in the cytosol. FMN dependent monooxygenase  butanesulfonate, encoded by OCMEHE_00384. MetaNetX MNXR99488.
- O2 + Flavin mononucleotide reduced + Hexanesulfonate => FMN + H+ + H2O + Sulfite + Hexanal in the cytosol. FMN dependent monooxygenase  hexanesulfonate, encoded by OCMEHE_00384. MetaNetX MNXR99490.
- O2 + Taurine + Flavin mononucleotide reduced => FMN + H+ + H2O + Sulfite + Aminoacetaldehyde C2H5NO in the cytosol. FMN dependent monooxygenase  taurine, encoded by OCMEHE_00384. MetaNetX MNXR99492.
- O2 + Flavin mononucleotide reduced + Sulfoacetate => FMN + Glyoxylate + H+ + H2O + Sulfite in the cytosol. FMN dependent monooxygenase  sulfoacetate, encoded by OCMEHE_00384. MetaNetX MNXR99494.
- O2 + Flavin mononucleotide reduced + Isethionate => FMN + Glycolaldehyde + H+ + H2O + Sulfite in the cytosol. FMN dependent monooxygenase  isethionate, encoded by OCMEHE_00384. MetaNetX MNXR99496.
- Methanesulfonate + O2 + Flavin mononucleotide reduced => Formaldehyde + FMN + H+ + H2O + Sulfite in the cytosol. FmnRD dependent monooxygenase  methanesulfonate, encoded by OCMEHE_00384. MetaNetX MNXR99497.